AGORA2 Staphylococcus aureus M0330: Pyrimidine synthesis
Organism: Staphylococcus aureus M0330
23 reactions and 14 genes.

reaction | equation | compartment | EC | gene rule | PMID
Carbamoyl-Phosphate Synthase (Glutamine-Hydrolysing) | 2 ATP + L-glutamine + H2O + Bicarbonate => 2 ADP + Carbamoyl phosphate + L-glutamate + 2 H+ + phosphate | cytosol | 6.3.5.5 | 1157023.3.1792_4.peg or 1157023.3.1793_1.peg | -
aspartate carbamoyltransferase | L-aspartate + Carbamoyl phosphate => N-Carbamoyl-L-aspartate + H+ + phosphate | cytosol | 2.1.3.2 | 1157023.3.1790_5.peg | -
Dihydroorotase | (S)-dihydroorotate + H2O <=> N-Carbamoyl-L-aspartate + H+ | cytosol | 3.5.2.3 | 1157023.3.1791_6.peg | -
CTP Synthase (Glutamine) | ATP + L-glutamine + H2O + UTP => ADP + CTP + L-glutamate + 2 H+ + phosphate | cytosol | 6.3.4.2 | 1157023.3.73_19.peg | -
dihydoorotic acid dehydrogenase (quinone8) | (S)-dihydroorotate + Ubiquinone-8 => Orotate + Ubiquinol-8 | cytosol | 1.3.5.2 | 1157023.3.531_12.peg | -
Orotidine-5-phosphate pyrophosphate phosphoribosyltransferase | Orotate + 5-Phospho-alpha-D-ribose 1-diphosphate => Orotidine 5-phosphate + Diphosphate | cytosol | 2.4.2.10 | 1157023.3.1795_13.peg | -
Orotidine-5-Phosphate Decarboxylase | H+ + Orotidine 5-phosphate => CO2 + UMP | cytosol | 4.1.1.23 | 1157023.3.1794_14.peg | -
dihydroorotic acid (menaquinone-8) | (S)-dihydroorotate + Menaquinone 8 => Menaquinol 8 + Orotate | cytosol | 1.3.5.2 | 1157023.3.531_12.peg | -
Uridine Kinase (ATP:Uridine) | ATP + Uridine => ADP + H+ + UMP | cytosol | 2.7.1.213, 2.7.1.48 | SYM_RS14985 | -
cytidine kinase (dCTP:Cytidine) | Cytidine + dCTP => CMP + dCDP + H+ | cytosol | 2.7.1.48 | SYM_RS14985 | -
cytidine kinase (dUTP:Cytidine) | Cytidine + dUTP => CMP + dUDP + H+ | cytosol | 2.7.1.48 | SYM_RS14985 | -
cytidine kinase (dATP:Cytidine) | Cytidine + dATP => CMP + dADP + H+ | cytosol | 2.7.1.48 | SYM_RS14985 | -
cytidine kinase (dGTP:Cytidine) | Cytidine + dGTP => CMP + dGDP + H+ | cytosol | 2.7.1.48 | SYM_RS14985 | -
cytidine kinase (dTTP:Cytidine) | Cytidine + dTTP => CMP + dTDP + H+ | cytosol | 2.7.1.48 | SYM_RS14985 | -
uridine kinase (GTP:Uridine) | GTP + Uridine => GDP + H+ + UMP | cytosol | 2.7.1.48 | SYM_RS14985 | -
uridine kinase (ITP:Uridine) | ITP(3-) + Uridine => H+ + IDP(3-) + UMP | cytosol | 2.7.1.48 | SYM_RS14985 | -
uridine kinase (UTP:Uridine) | Uridine + UTP => H+ + UDP + UMP | cytosol | 2.7.1.48 | SYM_RS14985 | -
uridine kinase (dCTP:Uridine) | dCTP + Uridine => dCDP + H+ + UMP | cytosol | 2.7.1.48 | SYM_RS14985 | -
uridine kinase (dUTP:Uridine) | dUTP + Uridine => dUDP + H+ + UMP | cytosol | 2.7.1.48 | SYM_RS14985 | -
uridine kinase (dATP:Uridine) | dATP + Uridine => dADP + H+ + UMP | cytosol | 2.7.1.48 | SYM_RS14985 | -
uridine kinase (dGTP:Uridine) | dGTP + Uridine => dGDP + H+ + UMP | cytosol | 2.7.1.48 | SYM_RS14985 | -
uridine kinase (dTTP:Uridine) | dTTP + Uridine => dTDP + H+ + UMP | cytosol | 2.7.1.48 | SYM_RS14985 | -
yUMP synthetase | alpha-D-Ribose 5-phosphate + uracil <=> H2O + Pseudouridine 5-phosphate | cytosol | 4.2.1.70 | (SYM_RS04835 and SYM_RS13320) or (unknown gene and SYM_RS12945 and SYM_RS14405 and SYM_RS15670 and unknown genes | -